# Metabolic pathways - Planococcus plakortidis (part 2 of 7)
KEGG pathway ppla01100
Organism: Planococcus plakortidis (Prokaryotes > Bacteria > Bacilli > Planococcus)
The steps and any description are KEGG's general ones. This genome's genes are matched to them by orthology.

[Methionine salvage pathway (module M00034, complete in this genome)]
Step 2: S-Adenosyl-L-methionine <=> S-Adenosylmethioninamine. S-Adenosyl-L-methionine + H+ <=> S-Adenosylmethioninamine + CO2 (R00178, EC 4.1.1.50). Catalysed by S-adenosylmethionine decarboxylase: BBI15_02345.
Step 3: S-Adenosylmethioninamine <=> 5'-Methylthioadenosine. S-Adenosylmethioninamine + Putrescine <=> 5'-Methylthioadenosine + Spermidine (R01920, EC 2.5.1.16). Catalysed by spermidine synthase: BBI15_08430.
Step 4: 5'-Methylthioadenosine <=> 5-Methylthio-D-ribose. 5'-Methylthioadenosine + H2O <=> Adenine + 5-Methylthio-D-ribose (R01401, EC 3.2.2.9). Catalysed by adenosylhomocysteine nucleosidase: BBI15_02960.
Step 5: 5-Methylthio-D-ribose <=> S-Methyl-5-thio-D-ribose 1-phosphate. ATP + 5-Methylthio-D-ribose <=> ADP + S-Methyl-5-thio-D-ribose 1-phosphate (R04143, EC 2.7.1.100). Catalysed by 5-methylthioribose kinase: BBI15_12970.
  Alternative to steps 4-5: 5'-Methylthioadenosine <=> S-Methyl-5-thio-D-ribose 1-phosphate. 5'-Methylthioadenosine + Orthophosphate <=> Adenine + S-Methyl-5-thio-D-ribose 1-phosphate (R01402, EC 2.4.2.28). Catalysed by purine-nucleoside/S-methyl-5'-thioadenosine phosphorylase / adenosine deaminase: BBI15_11240.
Step 6: S-Methyl-5-thio-D-ribose 1-phosphate <=> S-Methyl-5-thio-D-ribulose 1-phosphate (R04420, EC 5.3.1.23). Catalysed by methylthioribose-1-phosphate isomerase: mtnA (BBI15_12975).
Step 7: S-Methyl-5-thio-D-ribulose 1-phosphate <=> 2,3-Diketo-5-methylthiopentyl-1-phosphate. S-Methyl-5-thio-D-ribulose 1-phosphate <=> 2,3-Diketo-5-methylthiopentyl-1-phosphate + H2O (R07392, EC 4.2.1.109). Catalysed by methylthioribulose-1-phosphate dehydratase: BBI15_12955.
Step 8: 2,3-Diketo-5-methylthiopentyl-1-phosphate <=> 2-Hydroxy-3-keto-5-methylthiopentenyl-1-phosphate (R07393, EC 5.3.2.5). Catalysed by 2,3-diketo-5-methylthiopentyl-1-phosphate enolase: BBI15_12965.
Step 9: 2-Hydroxy-3-keto-5-methylthiopentenyl-1-phosphate <=> 1,2-Dihydroxy-5-(methylthio)pent-1-en-3-one. 2-Hydroxy-3-keto-5-methylthiopentenyl-1-phosphate + H2O <=> 1,2-Dihydroxy-5-(methylthio)pent-1-en-3-one + Orthophosphate (R07394, EC 3.1.3.87). Catalysed by 2-hydroxy-3-keto-5-methylthiopentenyl-1-phosphate phosphatase: BBI15_12960.
Step 10: 1,2-Dihydroxy-5-(methylthio)pent-1-en-3-one <=> 4-Methylthio-2-oxobutanoic acid. 1,2-Dihydroxy-5-(methylthio)pent-1-en-3-one + Oxygen <=> 4-Methylthio-2-oxobutanoic acid + Formate (R07364, EC 1.13.11.54). Catalysed by 1,2-dihydroxy-3-keto-5-methylthiopentene dioxygenase: BBI15_12950.
Step 11: 4-Methylthio-2-oxobutanoic acid => L-Methionine. L-Glutamine + 4-Methylthio-2-oxobutanoic acid <=> 2-Oxoglutaramate + L-Methionine (R12507, EC 2.6.1.117). Catalysed by L-glutamine---4-(methylsulfanyl)-2-oxobutanoate aminotransferase: BBI15_09460.

[Glycolysis (Embden-Meyerhof pathway), glucose => pyruvate (module M00001, complete in this genome)]
Step 1: alpha-D-Glucose <=> alpha-D-Glucose 6-phosphate. ATP + alpha-D-Glucose <=> ADP + alpha-D-Glucose 6-phosphate (R01786, EC 2.7.1.2). Catalysed by glucokinase: BBI15_00095.
Step 2: alpha-D-Glucose 6-phosphate <=> D-Fructose 6-phosphate (R13199, EC 5.3.1.9). Catalysed by glucose-6-phosphate isomerase: BBI15_00125.
Step 3: D-Fructose 6-phosphate <=> D-Fructose 1,6-bisphosphate. ATP + D-Fructose 6-phosphate <=> ADP + D-Fructose 1,6-bisphosphate (R00756, EC 2.7.1.11). Catalysed by 6-phosphofructokinase 1: BBI15_02265.
Step 4: D-Fructose 1,6-bisphosphate <=> Glycerone phosphate + D-Glyceraldehyde 3-phosphate (R01068, EC 4.1.2.13). Catalysed by fructose-bisphosphate aldolase, class I: BBI15_16040; fructose-bisphosphate aldolase, class II: BBI15_08295.
Step 5: Glycerone phosphate <=> D-Glyceraldehyde 3-phosphate. D-Glyceraldehyde 3-phosphate <=> Glycerone phosphate (R01015, EC 5.3.1.1). Catalysed by triosephosphate isomerase (TIM): BBI15_01310.
Step 6: D-Glyceraldehyde 3-phosphate <=> 3-Phospho-D-glyceroyl phosphate. D-Glyceraldehyde 3-phosphate + Orthophosphate + NAD+ <=> 3-Phospho-D-glyceroyl phosphate + NADH + H+ (R01061, EC 1.2.1.12, 1.2.1.59). Catalysed by glyceraldehyde 3-phosphate dehydrogenase (phosphorylating): BBI15_01300, BBI15_10730; glyceraldehyde-3-phosphate dehydrogenase (NAD(P)+) (phosphorylating): BBI15_02340. Alternatively: D-Glyceraldehyde 3-phosphate + Orthophosphate + NADP+ <=> 3-Phospho-D-glyceroyl phosphate + NADPH + H+ (R01063, EC 1.2.1.59). Catalysed by glyceraldehyde-3-phosphate dehydrogenase (NAD(P)+) (phosphorylating): BBI15_02340.
Step 7: 3-Phospho-D-glyceroyl phosphate <=> 3-Phospho-D-glycerate. ATP + 3-Phospho-D-glycerate <=> ADP + 3-Phospho-D-glyceroyl phosphate (R01512, EC 2.7.2.3). Catalysed by phosphoglycerate kinase: BBI15_01305.
Step 8: 3-Phospho-D-glycerate <=> 2-Phospho-D-glycerate. 2-Phospho-D-glycerate <=> 3-Phospho-D-glycerate (R01518, EC 5.4.2.11, 5.4.2.12). Catalysed by 2,3-bisphosphoglycerate-dependent phosphoglycerate mutase: BBI15_06745; 2,3-bisphosphoglycerate-independent phosphoglycerate mutase: BBI15_01315.
Step 9: 2-Phospho-D-glycerate <=> Phosphoenolpyruvate. 2-Phospho-D-glycerate <=> Phosphoenolpyruvate + H2O (R00658, EC 4.2.1.11). Catalysed by enolase 1/2/3: BBI15_01320.
Step 10: Phosphoenolpyruvate <=> Pyruvate. ATP + Pyruvate <=> ADP + Phosphoenolpyruvate (R00200, EC 2.7.1.40). Catalysed by pyruvate kinase: BBI15_02270.

[Histidine biosynthesis, PRPP => histidine (module M00026, complete in this genome)]
Step 1: 5-Phospho-alpha-D-ribose 1-diphosphate <=> 1-(5-Phospho-D-ribosyl)-ATP. 1-(5-Phospho-D-ribosyl)-ATP + Diphosphate <=> ATP + 5-Phospho-alpha-D-ribose 1-diphosphate (R01071, EC 2.4.2.17). Catalysed by ATP phosphoribosyltransferase: BBI15_01200; ATP phosphoribosyltransferase regulatory subunit: BBI15_01195.
Step 2: 1-(5-Phospho-D-ribosyl)-ATP <=> Phosphoribosyl-AMP. 1-(5-Phospho-D-ribosyl)-ATP + H2O <=> Phosphoribosyl-AMP + Diphosphate (R04035, EC 3.6.1.31). Catalysed by phosphoribosyl-AMP cyclohydrolase / phosphoribosyl-ATP pyrophosphohydrolase: BBI15_01230.
Step 3: Phosphoribosyl-AMP <=> 5-(5-Phospho-D-ribosylaminoformimino)-1-(5-phosphoribosyl)-imidazole-4-carboxamide. Phosphoribosyl-AMP + H2O <=> 5-(5-Phospho-D-ribosylaminoformimino)-1-(5-phosphoribosyl)-imidazole-4-carboxamide (R04037, EC 3.5.4.19). Catalysed by phosphoribosyl-AMP cyclohydrolase / phosphoribosyl-ATP pyrophosphohydrolase: BBI15_01230.
Step 4: 5-(5-Phospho-D-ribosylaminoformimino)-1-(5-phosphoribosyl)-imidazole-4-carboxamide <=> N-(5'-Phospho-D-1'-ribulosylformimino)-5-amino-1-(5''-phospho-D-ribosyl)-4-imidazolecarboxamide (R04640, EC 5.3.1.16). Catalysed by phosphoribosylformimino-5-aminoimidazole carboxamide ribotide isomerase: BBI15_01220.
Step 5: N-(5'-Phospho-D-1'-ribulosylformimino)-5-amino-1-(5''-phospho-D-ribosyl)-4-imidazolecarboxamide <=> D-erythro-1-(Imidazol-4-yl)glycerol 3-phosphate. N-(5'-Phospho-D-1'-ribulosylformimino)-5-amino-1-(5''-phospho-D-ribosyl)-4-imidazolecarboxamide + L-Glutamine <=> D-erythro-1-(Imidazol-4-yl)glycerol 3-phosphate + 1-(5'-Phosphoribosyl)-5-amino-4-imidazolecarboxamide + L-Glutamate (R04558, EC 4.3.2.10). Catalysed by imidazole glycerol-phosphate synthase subunit HisF: BBI15_01225; imidazole glycerol-phosphate synthase subunit HisH: BBI15_01215.
Step 6: D-erythro-1-(Imidazol-4-yl)glycerol 3-phosphate <=> 3-(Imidazol-4-yl)-2-oxopropyl phosphate. D-erythro-1-(Imidazol-4-yl)glycerol 3-phosphate <=> 3-(Imidazol-4-yl)-2-oxopropyl phosphate + H2O (R03457, EC 4.2.1.19). Catalysed by imidazoleglycerol-phosphate dehydratase: BBI15_01210.
Step 7: 3-(Imidazol-4-yl)-2-oxopropyl phosphate <=> L-Histidinol phosphate. L-Histidinol phosphate + 2-Oxoglutarate <=> 3-(Imidazol-4-yl)-2-oxopropyl phosphate + L-Glutamate (R03243, EC 2.6.1.9). Catalysed by histidinol-phosphate aminotransferase: BBI15_13245.
Step 8: L-Histidinol phosphate <=> L-Histidinol. L-Histidinol phosphate + H2O <=> L-Histidinol + Orthophosphate (R03013, EC 3.1.3.15). Catalysed by histidinol-phosphatase (PHP family): BBI15_02130.
Step 9: L-Histidinol <=> L-Histidinal. L-Histidinol + NAD+ <=> L-Histidinal + NADH + H+ (R03012, EC 1.1.1.23). Catalysed by histidinol dehydrogenase: BBI15_01205.
Step 10: L-Histidinal <=> L-Histidine. L-Histidinal + H2O + NAD+ <=> L-Histidine + NADH + H+ (R01163, EC 1.1.1.23). Catalysed by histidinol dehydrogenase: BBI15_01205.

[Lysine biosynthesis, acetyl-DAP pathway, aspartate => lysine (module M00525, complete in this genome)]
Step 1: L-Aspartate <=> 4-Phospho-L-aspartate. ATP + L-Aspartate <=> ADP + 4-Phospho-L-aspartate (R00480, EC 2.7.2.4). Catalysed by aspartate kinase: BBI15_02505, BBI15_06600.
Step 2: 4-Phospho-L-aspartate <=> L-Aspartate 4-semialdehyde. L-Aspartate 4-semialdehyde + Orthophosphate + NADP+ <=> 4-Phospho-L-aspartate + NADPH + H+ (R02291, EC 1.2.1.11). Catalysed by aspartate-semialdehyde dehydrogenase: BBI15_05145.
Step 3: L-Aspartate 4-semialdehyde <=> (2S,4S)-4-Hydroxy-2,3,4,5-tetrahydrodipicolinate. L-Aspartate 4-semialdehyde + Pyruvate <=> (2S,4S)-4-Hydroxy-2,3,4,5-tetrahydrodipicolinate + H2O (R10147, EC 4.3.3.7). Catalysed by 4-hydroxy-tetrahydrodipicolinate synthase: BBI15_09825.
Step 4: (2S,4S)-4-Hydroxy-2,3,4,5-tetrahydrodipicolinate <=> 2,3,4,5-Tetrahydrodipicolinate. 2,3,4,5-Tetrahydrodipicolinate + NAD+ + H2O <=> (2S,4S)-4-Hydroxy-2,3,4,5-tetrahydrodipicolinate + NADH + H+ (R04198, EC 1.17.1.8). Catalysed by 4-hydroxy-tetrahydrodipicolinate reductase: BBI15_04635. Alternatively: 2,3,4,5-Tetrahydrodipicolinate + NADP+ + H2O <=> (2S,4S)-4-Hydroxy-2,3,4,5-tetrahydrodipicolinate + NADPH + H+ (R04199, EC 1.17.1.8). Catalysed by 4-hydroxy-tetrahydrodipicolinate reductase: BBI15_04635.
Step 5: 2,3,4,5-Tetrahydrodipicolinate <=> N-Acetyl-L-2-amino-6-oxopimelate. 2,3,4,5-Tetrahydrodipicolinate + Acetyl-CoA + H2O <=> N-Acetyl-L-2-amino-6-oxopimelate + CoA (R04364, EC 2.3.1.89). Catalysed by tetrahydrodipicolinate N-acetyltransferase: BBI15_05970.
Step 6: N-Acetyl-L-2-amino-6-oxopimelate <=> N6-Acetyl-LL-2,6-diaminoheptanedioate. N6-Acetyl-LL-2,6-diaminoheptanedioate + 2-Oxoglutarate <=> N-Acetyl-L-2-amino-6-oxopimelate + L-Glutamate (R04467, EC 2.6.1.-). Catalysed by aminotransferase: BBI15_06615.
Step 7: N6-Acetyl-LL-2,6-diaminoheptanedioate <=> LL-2,6-Diaminoheptanedioate. N6-Acetyl-LL-2,6-diaminoheptanedioate + H2O <=> Acetate + LL-2,6-Diaminoheptanedioate (R02733, EC 3.5.1.47). Catalysed by N-acetyldiaminopimelate deacetylase: BBI15_05965.
Step 8: LL-2,6-Diaminoheptanedioate <=> meso-2,6-Diaminoheptanedioate (R02735, EC 5.1.1.7). Catalysed by diaminopimelate epimerase: BBI15_04290.
Step 9: meso-2,6-Diaminoheptanedioate <=> L-Lysine. meso-2,6-Diaminoheptanedioate <=> L-Lysine + CO2 (R00451, EC 4.1.1.20). Catalysed by diaminopimelate decarboxylase: BBI15_04900.

[Riboflavin biosynthesis, plants and bacteria, GTP => riboflavin/FMN/FAD (module M00125, complete in this genome)]
Step 1: GTP <=> 2,5-Diamino-6-(5-phospho-D-ribosylamino)pyrimidin-4(3H)-one. GTP + 4 H2O <=> Formate + 2,5-Diamino-6-(5-phospho-D-ribosylamino)pyrimidin-4(3H)-one + 2 Orthophosphate (R00425, EC 3.5.4.25). Catalysed by GTP cyclohydrolase II: BBI15_10805; 3,4-dihydroxy 2-butanone 4-phosphate synthase / GTP cyclohydrolase II: BBI15_13950.
Step 2: 2,5-Diamino-6-(5-phospho-D-ribosylamino)pyrimidin-4(3H)-one <=> 5-Amino-6-(5'-phosphoribosylamino)uracil. 2,5-Diamino-6-(5-phospho-D-ribosylamino)pyrimidin-4(3H)-one + H2O <=> 5-Amino-6-(5'-phosphoribosylamino)uracil + Ammonia (R03459, EC 3.5.4.26). Catalysed by diaminohydroxyphosphoribosylaminopyrimidine deaminase / 5-amino-6-(5-phosphoribosylamino)uracil reductase: BBI15_10800.
Step 3: 5-Amino-6-(5'-phosphoribosylamino)uracil <=> 5-Amino-6-(5'-phospho-D-ribitylamino)uracil. 5-Amino-6-(5'-phospho-D-ribitylamino)uracil + NADP+ <=> 5-Amino-6-(5'-phosphoribosylamino)uracil + NADPH + H+ (R03458, EC 1.1.1.193). Catalysed by diaminohydroxyphosphoribosylaminopyrimidine deaminase / 5-amino-6-(5-phosphoribosylamino)uracil reductase: BBI15_10800.
Step 4: 5-Amino-6-(5'-phospho-D-ribitylamino)uracil <=> 5-Amino-6-(1-D-ribitylamino)uracil. 5-Amino-6-(5'-phospho-D-ribitylamino)uracil + H2O <=> 5-Amino-6-(1-D-ribitylamino)uracil + Orthophosphate (R07280, EC 3.1.3.104). Catalysed by 5-amino-6-(5-phospho-D-ribitylamino)uracil phosphatase: BBI15_06320.
Step 5: New starting compound: D-Ribulose 5-phosphate <=> L-3,4-Dihydroxybutan-2-one 4-phosphate. D-Ribulose 5-phosphate <=> L-3,4-Dihydroxybutan-2-one 4-phosphate + Formate (R07281, EC 4.1.99.12). Catalysed by 3,4-dihydroxy 2-butanone 4-phosphate synthase / GTP cyclohydrolase II: BBI15_13950.
Step 6: 5-Amino-6-(1-D-ribitylamino)uracil + L-3,4-Dihydroxybutan-2-one 4-phosphate <=> 6,7-Dimethyl-8-(D-ribityl)lumazine. 5-Amino-6-(1-D-ribitylamino)uracil + L-3,4-Dihydroxybutan-2-one 4-phosphate <=> 6,7-Dimethyl-8-(D-ribityl)lumazine + 2 H2O + Orthophosphate (R04457, EC 2.5.1.78). Catalysed by 6,7-dimethyl-8-ribityllumazine synthase: BBI15_13955.
Step 7: 6,7-Dimethyl-8-(D-ribityl)lumazine <=> Riboflavin. 2 6,7-Dimethyl-8-(D-ribityl)lumazine <=> Riboflavin + 5-Amino-6-(1-D-ribitylamino)uracil (R00066, EC 2.5.1.9). Catalysed by riboflavin synthase: BBI15_13945.
Step 8: Riboflavin <=> FMN. ATP + Riboflavin <=> ADP + FMN (R00549, EC 2.7.1.26). Catalysed by riboflavin kinase / FMN adenylyltransferase: BBI15_05165.
Step 9: FMN <=> FAD. ATP + FMN <=> Diphosphate + FAD (R00161, EC 2.7.7.2). Catalysed by riboflavin kinase / FMN adenylyltransferase: BBI15_05165.

[Gluconeogenesis, oxaloacetate => fructose-6P (module M00003, complete in this genome)]
Step 1: Oxaloacetate <=> Phosphoenolpyruvate. ATP + Oxaloacetate <=> ADP + Phosphoenolpyruvate + CO2 (R00341, EC 4.1.1.49). Catalysed by phosphoenolpyruvate carboxykinase (ATP): BBI15_01890.
Step 2: Phosphoenolpyruvate <=> 2-Phospho-D-glycerate. Reaction R00658 (BBI15_01320), as in step 9 of module M00001.
Step 3: 2-Phospho-D-glycerate <=> 3-Phospho-D-glycerate. Reaction R01518 (BBI15_06745, BBI15_01315), as in step 8 of module M00001.
Step 4: 3-Phospho-D-glycerate <=> 3-Phospho-D-glyceroyl phosphate. Reaction R01512 (BBI15_01305), as in step 7 of module M00001.
Step 5: 3-Phospho-D-glyceroyl phosphate <=> D-Glyceraldehyde 3-phosphate. Reaction R01061 (BBI15_01300, BBI15_10730, BBI15_02340), as in step 6 of module M00001. Alternatively: Reaction R01063 (BBI15_02340), as in step 6 of module M00001.
Step 6: D-Glyceraldehyde 3-phosphate <=> Glycerone phosphate. Reaction R01015 (BBI15_01310), as in step 5 of module M00001.
Step 7: Glycerone phosphate + D-Glyceraldehyde 3-phosphate <=> D-Fructose 1,6-bisphosphate. Reaction R01068 (BBI15_16040, BBI15_08295), as in step 4 of module M00001.
Step 8: D-Fructose 1,6-bisphosphate <=> D-Fructose 6-phosphate. D-Fructose 1,6-bisphosphate + H2O <=> D-Fructose 6-phosphate + Orthophosphate (R00762, EC 3.1.3.11). Catalysed by fructose-1,6-bisphosphatase II: BBI15_08280; fructose-1,6-bisphosphatase III: BBI15_10480.

[Menaquinone biosynthesis, chorismate (+ polyprenyl-PP) => menaquinol (module M00116, complete in this genome)]
Step 1: Chorismate <=> Isochorismate (R01717, EC 5.4.4.2). Catalysed by menaquinone-specific isochorismate synthase: BBI15_01835.
Step 2: Isochorismate <=> 2-Succinyl-5-enolpyruvyl-6-hydroxy-3-cyclohexene-1-carboxylate. Isochorismate + 2-Oxoglutarate <=> 2-Succinyl-5-enolpyruvyl-6-hydroxy-3-cyclohexene-1-carboxylate + CO2 (R08165, EC 2.2.1.9). Catalysed by 2-succinyl-5-enolpyruvyl-6-hydroxy-3-cyclohexene-1-carboxylate synthase: BBI15_01840.
Step 3: 2-Succinyl-5-enolpyruvyl-6-hydroxy-3-cyclohexene-1-carboxylate <=> (1R,6R)-6-Hydroxy-2-succinylcyclohexa-2,4-diene-1-carboxylate. 2-Succinyl-5-enolpyruvyl-6-hydroxy-3-cyclohexene-1-carboxylate <=> (1R,6R)-6-Hydroxy-2-succinylcyclohexa-2,4-diene-1-carboxylate + Pyruvate (R08166, EC 4.2.99.20). Catalysed by 2-succinyl-6-hydroxy-2,4-cyclohexadiene-1-carboxylate synthase: BBI15_01845.
Step 4: (1R,6R)-6-Hydroxy-2-succinylcyclohexa-2,4-diene-1-carboxylate <=> 2-Succinylbenzoate. 2-Succinylbenzoate + H2O <=> (1R,6R)-6-Hydroxy-2-succinylcyclohexa-2,4-diene-1-carboxylate (R04031, EC 4.2.1.113). Catalysed by o-succinylbenzoate synthase: BBI15_01860, BBI15_15660.
Step 5: 2-Succinylbenzoate <=> 2-Succinylbenzoyl-CoA. ATP + 2-Succinylbenzoate + CoA <=> AMP + Diphosphate + 2-Succinylbenzoyl-CoA (R04030, EC 6.2.1.26). Catalysed by o-succinylbenzoate---CoA ligase: BBI15_01855.
Step 6: 2-Succinylbenzoyl-CoA <=> 1,4-Dihydroxy-2-naphthoyl-CoA. 2-Succinylbenzoyl-CoA <=> 1,4-Dihydroxy-2-naphthoyl-CoA + H2O (R07263, EC 4.1.3.36). Catalysed by naphthoate synthase: BBI15_01850.
Step 7: 1,4-Dihydroxy-2-naphthoyl-CoA <=> 1,4-Dihydroxy-2-naphthoate. 1,4-Dihydroxy-2-naphthoyl-CoA + H2O <=> 1,4-Dihydroxy-2-naphthoate + CoA (R07262, EC 3.1.2.28). Catalysed by 1,4-dihydroxy-2-naphthoyl-CoA hydrolase: BBI15_13320.
Step 8: 1,4-Dihydroxy-2-naphthoate + all-trans-Polyprenyl diphosphate <=> Demethylmenaquinol. all-trans-Polyprenyl diphosphate + 1,4-Dihydroxy-2-naphthoate <=> Demethylmenaquinol + Diphosphate + CO2 (R10757, EC 2.5.1.74). Catalysed by 1,4-dihydroxy-2-naphthoate polyprenyltransferase: BBI15_01830.
Step 9: Demethylmenaquinol <=> Menaquinol. Demethylmenaquinol + S-Adenosyl-L-methionine <=> Menaquinol + S-Adenosyl-L-homocysteine (R09736, EC 2.1.1.163). Catalysed by demethylmenaquinone methyltransferase / 2-methoxy-6-polyprenyl-1,4-benzoquinol methylase: BBI15_04725.

[Methionine biosynthesis, aspartate => homoserine => methionine (module M00017, complete in this genome)]
Step 1: L-Aspartate <=> 4-Phospho-L-aspartate. Reaction R00480 (BBI15_02505, BBI15_06600), as in step 1 of module M00525.
Step 2: 4-Phospho-L-aspartate <=> L-Aspartate 4-semialdehyde. Reaction R02291 (BBI15_05145), as in step 2 of module M00525.
Step 3: L-Aspartate 4-semialdehyde <=> L-Homoserine. L-Homoserine + NAD+ <=> L-Aspartate 4-semialdehyde + NADH + H+ (R01773, EC 1.1.1.3). Catalysed by homoserine dehydrogenase: BBI15_00175, BBI15_06595. Alternatively: L-Homoserine + NADP+ <=> L-Aspartate 4-semialdehyde + NADPH + H+ (R01775, EC 1.1.1.3). Catalysed by homoserine dehydrogenase: BBI15_00175, BBI15_06595.
Step 4: L-Homoserine <=> O-Succinyl-L-homoserine. Succinyl-CoA + L-Homoserine <=> CoA + O-Succinyl-L-homoserine (R01777, EC 2.3.1.46). Catalysed by homoserine O-acetyltransferase/O-succinyltransferase: BBI15_08820.
Step 5: O-Succinyl-L-homoserine <=> L-Cystathionine. O-Succinyl-L-homoserine + L-Cysteine <=> L-Cystathionine + Succinate (R03260, EC 2.5.1.48). Catalysed by cystathionine gamma-synthase: BBI15_00165, BBI15_06390, BBI15_06805.
Step 6: From the product of step 3: L-Homoserine <=> O-Phospho-L-homoserine. ATP + L-Homoserine <=> ADP + O-Phospho-L-homoserine (R01771, EC 2.7.1.39). Catalysed by homoserine kinase: BBI15_06585.
Step 7: O-Phospho-L-homoserine <=> L-Cystathionine. Reaction R13363. No gene is listed for this step.
Step 8: L-Cystathionine <=> L-Homocysteine. L-Cystathionine + H2O <=> L-Homocysteine + Ammonia + Pyruvate (R01286, EC 4.4.1.13). Catalysed by cysteine-S-conjugate beta-lyase: BBI15_06810; cysteine-S-conjugate beta-lyase: BBI15_01645, BBI15_07185.
Step 9: L-Homocysteine <=> L-Methionine. 5-Methyltetrahydrofolate + L-Homocysteine <=> Tetrahydrofolate + L-Methionine (R00946, EC 2.1.1.13). Catalysed by 5-methyltetrahydrofolate--homocysteine methyltransferase: BBI15_14780; methionine synthase / methylenetetrahydrofolate reductase (NADH): BBI15_14775.

[C5 isoprenoid biosynthesis, non-mevalonate pathway (module M00096, complete in this genome)]
Step 1: D-Glyceraldehyde 3-phosphate + Pyruvate <=> 1-Deoxy-D-xylulose 5-phosphate. Pyruvate + D-Glyceraldehyde 3-phosphate <=> 1-Deoxy-D-xylulose 5-phosphate + CO2 (R05636, EC 2.2.1.7). Catalysed by 1-deoxy-D-xylulose-5-phosphate synthase: BBI15_03430.
Step 2: 1-Deoxy-D-xylulose 5-phosphate <=> 2-C-Methyl-D-erythritol 4-phosphate. 2-C-Methyl-D-erythritol 4-phosphate + NADP+ <=> 1-Deoxy-D-xylulose 5-phosphate + NADPH + H+ (R05688, EC 1.1.1.267). Catalysed by 1-deoxy-D-xylulose-5-phosphate reductoisomerase: BBI15_05225.
Step 3: 2-C-Methyl-D-erythritol 4-phosphate <=> 4-(Cytidine 5'-diphospho)-2-C-methyl-D-erythritol. 2-C-Methyl-D-erythritol 4-phosphate + CTP <=> 4-(Cytidine 5'-diphospho)-2-C-methyl-D-erythritol + Diphosphate (R05633, EC 2.7.7.60). Catalysed by 2-C-methyl-D-erythritol 4-phosphate cytidylyltransferase: BBI15_12165.
Step 4: 4-(Cytidine 5'-diphospho)-2-C-methyl-D-erythritol <=> 2-Phospho-4-(cytidine 5'-diphospho)-2-C-methyl-D-erythritol. 4-(Cytidine 5'-diphospho)-2-C-methyl-D-erythritol + ATP <=> 2-Phospho-4-(cytidine 5'-diphospho)-2-C-methyl-D-erythritol + ADP (R05634, EC 2.7.1.148). Catalysed by 4-diphosphocytidyl-2-C-methyl-D-erythritol kinase: BBI15_11895.
Step 5: 2-Phospho-4-(cytidine 5'-diphospho)-2-C-methyl-D-erythritol <=> 2-C-Methyl-D-erythritol 2,4-cyclodiphosphate. 2-Phospho-4-(cytidine 5'-diphospho)-2-C-methyl-D-erythritol <=> 2-C-Methyl-D-erythritol 2,4-cyclodiphosphate + CMP (R05637, EC 4.6.1.12). Catalysed by 2-C-methyl-D-erythritol 2,4-cyclodiphosphate synthase: BBI15_12170.
Step 6: 2-C-Methyl-D-erythritol 2,4-cyclodiphosphate <=> 1-Hydroxy-2-methyl-2-butenyl 4-diphosphate. 2-C-Methyl-D-erythritol 2,4-cyclodiphosphate + 2 Reduced ferredoxin <=> 1-Hydroxy-2-methyl-2-butenyl 4-diphosphate + H2O + 2 Oxidized ferredoxin (R08689, EC 1.17.7.1). Catalysed by (E)-4-hydroxy-3-methylbut-2-enyl-diphosphate synthase: BBI15_03225. Alternatively: 1-Hydroxy-2-methyl-2-butenyl 4-diphosphate + H2O + Oxidized flavodoxin <=> 2-C-Methyl-D-erythritol 2,4-cyclodiphosphate + Reduced flavodoxin (R10859, EC 1.17.7.3). Catalysed by (E)-4-hydroxy-3-methylbut-2-enyl-diphosphate synthase: BBI15_03225.
Step 7: 1-Hydroxy-2-methyl-2-butenyl 4-diphosphate <=> Isopentenyl diphosphate. 1-Hydroxy-2-methyl-2-butenyl 4-diphosphate + 2 Reduced ferredoxin + 2 H+ <=> Isopentenyl diphosphate + 2 Oxidized ferredoxin + H2O (R05884, EC 1.17.7.4). Catalysed by 4-hydroxy-3-methylbut-2-en-1-yl diphosphate reductase: BBI15_03190.
Step 8: Isopentenyl diphosphate <=> Dimethylallyl diphosphate (R01123, EC 5.3.3.2). Catalysed by isopentenyl-diphosphate Delta-isomerase: BBI15_04770.

[Heme biosynthesis, bacteria, glutamyl-tRNA => coproporphyrin III => heme (module M00926, complete in this genome)]
Step 1: L-Glutamyl-tRNA(Glu) <=> (S)-4-Amino-5-oxopentanoate. L-Glutamyl-tRNA(Glu) + NADPH + H+ <=> (S)-4-Amino-5-oxopentanoate + tRNA(Glu) + NADP+ (R04109, EC 1.2.1.70). Catalysed by glutamyl-tRNA reductase: BBI15_02590.
Step 2: (S)-4-Amino-5-oxopentanoate <=> 5-Aminolevulinate. 5-Aminolevulinate <=> (S)-4-Amino-5-oxopentanoate (R02272, EC 5.4.3.8). Catalysed by glutamate-1-semialdehyde 2,1-aminomutase: BBI15_00660.
Step 3: 5-Aminolevulinate <=> Porphobilinogen. 2 5-Aminolevulinate <=> Porphobilinogen + 2 H2O (R00036, EC 4.2.1.24). Catalysed by porphobilinogen synthase: BBI15_02610.
Step 4: Porphobilinogen <=> Hydroxymethylbilane. 4 Porphobilinogen + H2O <=> Hydroxymethylbilane + 4 Ammonia (R00084, EC 2.5.1.61). Catalysed by hydroxymethylbilane synthase: BBI15_02600.
Step 5: Hydroxymethylbilane <=> Uroporphyrinogen III. Hydroxymethylbilane <=> Uroporphyrinogen III + H2O (R03165, EC 4.2.1.75). Catalysed by uroporphyrinogen-III synthase: BBI15_02605.
Step 6: Uroporphyrinogen III <=> Coproporphyrinogen III. Uroporphyrinogen III <=> Coproporphyrinogen III + 4 CO2 (R03197, EC 4.1.1.37). Catalysed by uroporphyrinogen decarboxylase: BBI15_01065.
Step 7: Coproporphyrinogen III <=> Coproporphyrin III. Coproporphyrinogen III + 3 Oxygen <=> Coproporphyrin III + 3 Hydrogen peroxide (R04178, EC 1.3.3.15). Catalysed by protoporphyrinogen/coproporphyrinogen III oxidase: BBI15_01075, BBI15_13305.
Step 8: Coproporphyrin III <=> Fe-coproporphyrin III. Fe-coproporphyrin III + 2 H+ <=> Coproporphyrin III + Fe2+ (R11329, EC 4.99.1.9). Catalysed by protoporphyrin/coproporphyrin ferrochelatase: BBI15_01070.
Step 9: Fe-coproporphyrin III <=> Heme. Fe-coproporphyrin III + 2 Hydrogen peroxide <=> Heme + 2 CO2 + 4 H2O (R11522, EC 1.3.98.5). Catalysed by hydrogen peroxide-dependent heme synthase: BBI15_08460.

[Deoxyribonucleotide biosynthesis, ADP/GDP/CDP/UDP => dATP/dGTP/dCTP/dUTP (module M00053, complete in this genome)]
Step 1: ADP <=> dADP. dADP + Thioredoxin disulfide + H2O <=> Thioredoxin + ADP (R02017, EC 1.17.4.1). Catalysed by ribonucleoside-diphosphate reductase alpha chain: BBI15_03370, BBI15_11015; ribonucleoside-diphosphate reductase beta chain: BBI15_11010.
Step 2: dADP <=> dATP. ATP + dADP <=> ADP + dATP (R01137, EC 2.7.4.6). Catalysed by nucleoside-diphosphate kinase: BBI15_04715.
Step 3: New starting compound: GDP <=> dGDP. dGDP + Thioredoxin disulfide + H2O <=> GDP + Thioredoxin (R02019, EC 1.17.4.1). Catalysed by ribonucleoside-diphosphate reductase alpha chain: BBI15_03370, BBI15_11015; ribonucleoside-diphosphate reductase beta chain: BBI15_11010.
Step 4: dGDP <=> dGTP. ATP + dGDP <=> ADP + dGTP (R01857, EC 2.7.4.6). Catalysed by nucleoside-diphosphate kinase: BBI15_04715.
Step 5: New starting compound: CDP <=> dCDP. dCDP + Thioredoxin disulfide + H2O <=> Thioredoxin + CDP (R02024, EC 1.17.4.1). Catalysed by ribonucleoside-diphosphate reductase alpha chain: BBI15_03370, BBI15_11015; ribonucleoside-diphosphate reductase beta chain: BBI15_11010.
Step 6: dCDP <=> dCTP. ATP + dCDP <=> ADP + dCTP (R02326, EC 2.7.4.6). Catalysed by nucleoside-diphosphate kinase: BBI15_04715.
Step 7: New starting compound: UDP <=> dUDP. dUDP + Thioredoxin disulfide + H2O <=> Thioredoxin + UDP (R02018, EC 1.17.4.1). Catalysed by ribonucleoside-diphosphate reductase alpha chain: BBI15_03370, BBI15_11015; ribonucleoside-diphosphate reductase beta chain: BBI15_11010.
Step 8: dUDP <=> dUTP. ATP + dUDP <=> ADP + dUTP (R02331, EC 2.7.4.6). Catalysed by nucleoside-diphosphate kinase: BBI15_04715.

[PreQ1 biosynthesis, GTP => 7-Aminomethyl-7-deazaguanine (module M00988, complete in this genome)]
Step 1: GTP <=> Formamidopyrimidine nucleoside triphosphate. Reaction R00428 (BBI15_04740), as in step 1 of module M00126.
Step 2: Formamidopyrimidine nucleoside triphosphate <=> 2,5-Diaminopyrimidine nucleoside triphosphate. Reaction R05046 (BBI15_04740), as in step 2 of module M00126.
Step 3: 2,5-Diaminopyrimidine nucleoside triphosphate <=> 2,5-Diamino-6-(5'-triphosphoryl-3',4'-trihydroxy-2'-oxopentyl)-amino-4-oxopyrimidine. Reaction R05048 (BBI15_04740), as in step 3 of module M00126.
Step 4: 2,5-Diamino-6-(5'-triphosphoryl-3',4'-trihydroxy-2'-oxopentyl)-amino-4-oxopyrimidine <=> 7,8-Dihydroneopterin 3'-triphosphate. Reaction R04639 (BBI15_04740), as in step 4 of module M00126.
Step 5: 7,8-Dihydroneopterin 3'-triphosphate <=> 6-Carboxy-5,6,7,8-tetrahydropterin. 7,8-Dihydroneopterin 3'-triphosphate + H2O <=> 6-Carboxy-5,6,7,8-tetrahydropterin + Acetaldehyde + Triphosphate (R09959, EC 4.1.2.50). Catalysed by 6-pyruvoyltetrahydropterin/6-carboxytetrahydropterin synthase: BBI15_02195.
Step 6: 6-Carboxy-5,6,7,8-tetrahydropterin <=> 7-Carboxy-7-carbaguanine. 6-Carboxy-5,6,7,8-tetrahydropterin <=> 7-Carboxy-7-carbaguanine + Ammonia (R10002, EC 4.3.99.3). Catalysed by 7-carboxy-7-deazaguanine synthase: BBI15_02190.
Step 7: 7-Carboxy-7-carbaguanine <=> 7-Cyano-7-carbaguanine. 2 ATP + Ammonia + 7-Carboxy-7-carbaguanine <=> 2 AMP + 2 Diphosphate + 7-Cyano-7-carbaguanine (R09978, EC 6.3.4.20). Catalysed by 7-cyano-7-deazaguanine synthase: BBI15_02200.
Step 8: 7-Cyano-7-carbaguanine <=> 7-Aminomethyl-7-carbaguanine. 7-Aminomethyl-7-carbaguanine + 2 NADP+ <=> 7-Cyano-7-carbaguanine + 2 NADPH + 2 H+ (R07605, EC 1.7.1.13). Catalysed by 7-cyano-7-deazaguanine reductase: BBI15_13130.

[Shikimate pathway, phosphoenolpyruvate + erythrose-4P => chorismate (module M00022, complete in this genome)]
Step 1: Phosphoenolpyruvate + D-Erythrose 4-phosphate <=> 2-Dehydro-3-deoxy-D-arabino-heptonate 7-phosphate. Phosphoenolpyruvate + D-Erythrose 4-phosphate + H2O <=> 2-Dehydro-3-deoxy-D-arabino-heptonate 7-phosphate + Orthophosphate (R01826, EC 2.5.1.54). Catalysed by 3-deoxy-7-phosphoheptulonate synthase / chorismate mutase: BBI15_02060.
Step 2: 2-Dehydro-3-deoxy-D-arabino-heptonate 7-phosphate <=> 3-Dehydroquinate. 2-Dehydro-3-deoxy-D-arabino-heptonate 7-phosphate <=> 3-Dehydroquinate + Orthophosphate (R03083, EC 4.2.3.4). Catalysed by 3-dehydroquinate synthase: BBI15_04705.
Step 3: 3-Dehydroquinate <=> 3-Dehydroshikimate. 3-Dehydroquinate <=> 3-Dehydroshikimate + H2O (R03084, EC 4.2.1.10). Catalysed by 3-dehydroquinate dehydratase II: BBI15_03375.
Step 4: 3-Dehydroshikimate <=> Shikimate. Shikimate + NADP+ <=> 3-Dehydroshikimate + NADPH + H+ (R02413, EC 1.1.1.25). Catalysed by shikimate dehydrogenase: BBI15_02985.
Step 5: Shikimate <=> Shikimate 3-phosphate. ATP + Shikimate <=> ADP + Shikimate 3-phosphate (R02412, EC 2.7.1.71). Catalysed by shikimate kinase: BBI15_03345, BBI15_13405.
Step 6: Shikimate 3-phosphate <=> 5-O-(1-Carboxyvinyl)-3-phosphoshikimate. Phosphoenolpyruvate + Shikimate 3-phosphate <=> Orthophosphate + 5-O-(1-Carboxyvinyl)-3-phosphoshikimate (R03460, EC 2.5.1.19). Catalysed by 3-phosphoshikimate 1-carboxyvinyltransferase: BBI15_04690.
Step 7: 5-O-(1-Carboxyvinyl)-3-phosphoshikimate <=> Chorismate. 5-O-(1-Carboxyvinyl)-3-phosphoshikimate <=> Chorismate + Orthophosphate (R01714, EC 4.2.3.5). Catalysed by chorismate synthase: BBI15_04710.

[NAD biosynthesis, aspartate => quinolinate => NAD (module M00115, complete in this genome)]
Step 1: L-Aspartate <=> Iminoaspartate. L-Aspartate + Oxygen <=> Iminoaspartate + Hydrogen peroxide (R00481, EC 1.4.3.16). Catalysed by L-aspartate oxidase: BBI15_15720. Alternatively: L-Aspartate + NAD+ <=> Iminoaspartate + NADH + H+ (R07410, EC 1.4.1.21). Catalysed by aspartate dehydrogenase: BBI15_15490. Alternatively: L-Aspartate + NADP+ <=> Iminoaspartate + NADPH + H+ (R07407, EC 1.4.1.21). Catalysed by aspartate dehydrogenase: BBI15_15490.
Step 2: Iminoaspartate <=> Quinolinate. Quinolinate + 2 H2O + Orthophosphate <=> Iminoaspartate + Glycerone phosphate (R04292, EC 2.5.1.72). Catalysed by quinolinate synthase: BBI15_15730.
